Pathway: Fatty acid degradation - Leptotrichia sp. oral taxon 212
KEGG pathway leo00071
Organism: Leptotrichia sp. oral taxon 212 (Prokaryotes > Bacteria > Fusobacteriota > Leptotrichia)
Derived from the reference map by orthology, which does not show that the pathway is active here.
Only part of this genome's gene assignments is listed here.
Class: Metabolism > Lipid metabolism

Reactions
  Hexadecanoic acid <=> Palmitoyl-CoA. ATP + Hexadecanoic acid + CoA <=> AMP + Palmitoyl-CoA + Diphosphate (R01280, EC 6.2.1.3). Catalysed by long-chain-fatty-acid---CoA ligase: AMK43_07850.
  Primary alcohol <=> Aldehyde. Primary alcohol + NAD+ <=> Aldehyde + NADH + H+ (R00623, EC 1.1.1.1). Catalysed by alcohol dehydrogenase, propanol-preferring: adhP (AMK43_07025).
  Aldehyde <=> Fatty acid. Aldehyde + NAD+ + H2O <=> Fatty acid + NADH + H+ (R00631, EC 1.2.1.3). Catalysed by aldehyde dehydrogenase (NAD+): AMK43_04410.

Modules complete in this genome
  beta-Oxidation, acyl-CoA synthesis (M00086)
